De Novo Triacylglycerol Biosynthesis TG(20:4(5Z,8Z,11Z,14Z)/22:4(7Z,10Z,13Z,16Z)/22:5(7Z,10Z,13Z,16Z,19Z)) (SMP0024903, PW025778)

Organism: Homo sapiens
Category: Metabolic

Summary
A triglyceride (TG, triacylglycerol, TAG, or triacylglyceride) is an ester derived from glycerol and three fatty acids. Triglycerides are the main constituents of body fat in humans and other animals, as well as vegetable fat. They are also present in the blood to enable the bidirectional transference of adipose fat and blood glucose from the liver, and are a major component of human skin oils. (Wikipedia) De novo biosynthesis of triglycerides is also known as the phosphatidic acid pathway, and it is mainly associated with the liver and adipose tissue. All membrane-localized enzymes are coloured dark green in the image. First, dihydroxyacetone phosphate (or glycerone phosphate) from glycolysis is used by the cytosolic enzyme glycerol-3-phosphate dehydrogenase [NAD(+)] to synthesize sn-glycerol 3-phosphate. Second, the mitochondrial outer membrane enzyme glycerol-3-phosphate acyltransferase esterifies an acyl-group to the sn-1 position of sn-glycerol 3-phosphate to form 1-acyl-sn-glycerol 3-phosphate (lysophosphatidic acid or LPA). The next three steps are localized to the endoplasmic reticulum membrane. The enzyme 1-acyl-sn-glycerol-3-phosphate acyltransferase converts LPA into phosphatidic acid (1,2-diacyl-sn-glycerol 3-phosphate) by esterifying an acyl-group to the sn-2 position of the glycerol backbone. Next, magnesium-dependent phosphatidate phosphatase catalyzes the conversion of phosphatidic acid into diacylglycerol. Last, the enzyme diacylglycerol O-acyltransferase synthesizes triacylglycerol from diacylglycerol and a fatty acyl-CoA.

Proteins
Glycerol-3-phosphate acyltransferase 1, mitochondrial (GPAM, Q9HCL2); Glycerol-3-phosphate dehydrogenase [NAD(+)], cytoplasmic (GPD1, P21695); 1-acyl-sn-glycerol-3-phosphate acyltransferase alpha (AGPAT1, Q99943); Diacylglycerol O-acyltransferase 1 (DGAT1, O75907); Phosphatidate phosphatase LPIN1 (LPIN1, Q14693)

Metabolites
Adrenoyl-CoA; Arachidonyl-CoA; Clupanodonoyl-CoA; Coenzyme A; DG(20:4(5Z,8Z,11Z,14Z)/22:4(7Z,10Z,13Z,16Z)/0:0); Dihydroxyacetone phosphate; Glycerol 3-phosphate; Hydrogen Ion; LPA(20:4(5Z,8Z,11Z,14Z)/0:0); NAD; NADH; PA(20:4(5Z,8Z,11Z,14Z)/22:4(7Z,10Z,13Z,16Z)); Phosphate; TG(20:4(5Z,8Z,11Z,14Z)/22:4(7Z,10Z,13Z,16Z)/22:5(7Z,10Z,13Z,16Z,19Z)); Water

Reactions and transport
1. NADH + Dihydroxyacetone phosphate + Hydrogen Ion => NAD + Glycerol 3-phosphate; catalyst: Glycerol-3-phosphate dehydrogenase [NAD(+)], cytoplasmic (GPD1)
2. Arachidonyl-CoA + Glycerol 3-phosphate => Coenzyme A + LPA(20:4(5Z,8Z,11Z,14Z)/0:0); catalyst: Glycerol-3-phosphate acyltransferase 1, mitochondrial (GPAM)
3. LPA(20:4(5Z,8Z,11Z,14Z)/0:0) + Adrenoyl-CoA => Coenzyme A + PA(20:4(5Z,8Z,11Z,14Z)/22:4(7Z,10Z,13Z,16Z)); catalyst: 1-acyl-sn-glycerol-3-phosphate acyltransferase alpha (AGPAT1)
4. PA(20:4(5Z,8Z,11Z,14Z)/22:4(7Z,10Z,13Z,16Z)) + Water => DG(20:4(5Z,8Z,11Z,14Z)/22:4(7Z,10Z,13Z,16Z)/0:0) + Phosphate; catalyst: Phosphatidate phosphatase LPIN1 (LPIN1)
5. DG(20:4(5Z,8Z,11Z,14Z)/22:4(7Z,10Z,13Z,16Z)/0:0) + Clupanodonoyl-CoA => Coenzyme A + TG(20:4(5Z,8Z,11Z,14Z)/22:4(7Z,10Z,13Z,16Z)/22:5(7Z,10Z,13Z,16Z,19Z)); catalyst: Diacylglycerol O-acyltransferase 1 (DGAT1)

Linked pathways
Glycolysis via Dihydroxyacetone phosphate

References
PMID 18238778, PMID 21873652, PMID 16214399, PMID 8944226, PMID 24549054, PMID 7772607, PMID 14702039, PMID 17974005